Achromobacter xylosoxidans GCA_001276035.1 (cristalzucsd/Achromobacter_xylosoxidans): Transport
Organism: Achromobacter xylosoxidans
40 reactions and 3 genes.
The model file names no subsystems; reactions are grouped by the subsystem or pathway that their identifiers have in BiGG, VMH, KEGG or MetaCyc, so a group may be only a fragment of its pathway.

- Periplasmic protein disulfide isomerase I (reduced) [periplasm] + Ubiquinone-8 [cytoplasm] => Ubiquinol-8 [cytoplasm] + Periplasmic protein disulfide isomerase I (oxidized) [periplasm]. DsbA protein reoxidation reaction (aerobic), encoded by G_KOQ54498__46__1 and G_KOQ53878__46__1.
- Gamma-glutamyl-gamma aminobutyric acid [extracellular] <=> Gamma-glutamyl-gamma aminobutyric acid [periplasm]. gg4abut transport via diffusion, no gene assigned.
- Gamma-glutamyl-gamma aminobutyric acid [periplasm] <=> Gamma-glutamyl-gamma aminobutyric acid [cytoplasm]. gg4abut transport via diffusion, no gene assigned.
- N-Acetyl-L-glutamate [extracellular] <=> N-Acetyl-L-glutamate [periplasm]. acglu transport via diffusion, no gene assigned.
- N-Acetyl-L-glutamate [periplasm] <=> N-Acetyl-L-glutamate [cytoplasm]. acglu transport via diffusion, no gene assigned.
- 2 H+ [cytoplasm] + Ammonium [periplasm] + Ubiquinol-8 [cytoplasm] + O2 [periplasm] => H2O [periplasm] + 3 H+ [periplasm] + Ubiquinone-8 [cytoplasm] + Hydroxylamine [periplasm]. Ammonia monooxygenase, encoded by G_KOQ44085__46__1.
- Hydroxylamine [periplasm] => Hydroxylamine [cytoplasm]. Hydroxylamine transport via diffusion, no gene assigned.
- D-Glutamate [extracellular] <=> D-Glutamate [periplasm]. glu__D transport via diffusion, no gene assigned.
- D-Glutamate [periplasm] <=> D-Glutamate [cytoplasm]. glu__D transport via diffusion, no gene assigned.
- Hydroxylamine [extracellular] => Hydroxylamine [periplasm]. Hydroxylamine transport via diffusion, no gene assigned.
- ATP [cytoplasm] + H2O [cytoplasm] + Gly asp L [extracellular] => H+ [cytoplasm] + ADP [cytoplasm] + Phosphate [cytoplasm] + Gly asp L [periplasm]. Dipeptide transport via ABC system gly asp, no gene assigned.
- Gly asp L [periplasm] => Gly asp L [cytoplasm]. Dipeptide transport via diffusion, no gene assigned.
- ATP [cytoplasm] + H2O [cytoplasm] + Gly glu L [extracellular] => H+ [cytoplasm] + ADP [cytoplasm] + Phosphate [cytoplasm] + Gly glu L [periplasm]. Dipeptide transport via ABC system gly glu, no gene assigned.
- Gly glu L [periplasm] => Gly glu L [cytoplasm]. Dipeptide transport via diffusion, no gene assigned.
- ATP [cytoplasm] + H2O [cytoplasm] + L alanylglycine [extracellular] => H+ [cytoplasm] + ADP [cytoplasm] + Phosphate [cytoplasm] + L alanylglycine [periplasm]. Dipeptide transport via ABC system ala gly, no gene assigned.
- L alanylglycine [periplasm] => L alanylglycine [cytoplasm]. L_alagly transport via diffusion, no gene assigned.
- ATP [cytoplasm] + H2O [cytoplasm] + Gly pro L [extracellular] => H+ [cytoplasm] + ADP [cytoplasm] + Phosphate [cytoplasm] + Gly pro L [periplasm]. Dipeptide transport via ABC system gly pro L, no gene assigned.
- Gly pro L [periplasm] => Gly pro L [cytoplasm]. gly_pro__L transport via diffusion, no gene assigned.
- ATP [cytoplasm] + H2O [cytoplasm] + Ala L asp L [extracellular] => H+ [cytoplasm] + ADP [cytoplasm] + Phosphate [cytoplasm] + Ala L asp L [periplasm]. Dipeptide transport via ABC system ala asp, no gene assigned.
- Ala L asp L [periplasm] => Ala L asp L [cytoplasm]. ala_L_asp__L transport via diffusion, no gene assigned.
- ATP [cytoplasm] + H2O [cytoplasm] + Ala Gln [extracellular] => H+ [cytoplasm] + ADP [cytoplasm] + Phosphate [cytoplasm] + Ala Gln [periplasm]. Dipeptide transport via ABC system ala gln, no gene assigned.
- Ala Gln [periplasm] => Ala Gln [cytoplasm]. ala_L_gln__L transport via diffusion, no gene assigned.
- ATP [cytoplasm] + H2O [cytoplasm] + Ala L glu L [extracellular] => H+ [cytoplasm] + ADP [cytoplasm] + Phosphate [cytoplasm] + Ala L glu L [periplasm]. Dipeptide transport via ABC system ala glu, no gene assigned.
- Ala L glu L [periplasm] => Ala L glu L [cytoplasm]. ala_L_glu__L transport via diffusion, no gene assigned.
- ATP [cytoplasm] + H2O [cytoplasm] + Ala His [extracellular] => H+ [cytoplasm] + ADP [cytoplasm] + Phosphate [cytoplasm] + Ala His [periplasm]. Dipeptide transport via ABC system ala his, no gene assigned.
- Ala His [periplasm] => Ala His [cytoplasm]. ala_L_his__L transport via diffusion, no gene assigned.
- ATP [cytoplasm] + H2O [cytoplasm] + Ala Leu [extracellular] => H+ [cytoplasm] + ADP [cytoplasm] + Phosphate [cytoplasm] + Ala Leu [periplasm]. Dipeptide transport via ABC system ala leu, no gene assigned.
- Ala Leu [periplasm] => Ala Leu [cytoplasm]. ala_L_leu__L transport via diffusion, no gene assigned.
- ATP [cytoplasm] + H2O [cytoplasm] + Ala L Thr L [extracellular] => H+ [cytoplasm] + ADP [cytoplasm] + Phosphate [cytoplasm] + Ala L Thr L [periplasm]. Dipeptide transport via ABC system ala thr, no gene assigned.
- Ala L Thr L [periplasm] => Ala L Thr L [cytoplasm]. ala_L_Thr__L transport via diffusion, no gene assigned.
- ATP [cytoplasm] + H2O [cytoplasm] + Gly asn L [extracellular] => H+ [cytoplasm] + ADP [cytoplasm] + Phosphate [cytoplasm] + Gly asn L [periplasm]. Dipeptide transport via ABC system gly asn, no gene assigned.
- Gly asn L [periplasm] => Gly asn L [cytoplasm]. gly_asn__L transport via diffusion, no gene assigned.
- ATP [cytoplasm] + H2O [cytoplasm] + Gly Gln [extracellular] => H+ [cytoplasm] + ADP [cytoplasm] + Phosphate [cytoplasm] + Gly Gln [periplasm]. Dipeptide transport via ABC system gly gln, no gene assigned.
- Gly Gln [periplasm] => Gly Gln [cytoplasm]. gly_gln__L transport via diffusion, no gene assigned.
- ATP [cytoplasm] + H2O [cytoplasm] + Gly Met [extracellular] => H+ [cytoplasm] + ADP [cytoplasm] + Phosphate [cytoplasm] + Gly Met [periplasm]. Dipeptide transport via ABC system gly met, no gene assigned.
- Gly Met [periplasm] => Gly Met [cytoplasm]. gly_met__L transport via diffusion, no gene assigned.
- ATP [cytoplasm] + H2O [cytoplasm] + Met L ala L [extracellular] => H+ [cytoplasm] + ADP [cytoplasm] + Phosphate [cytoplasm] + Met L ala L [periplasm]. Dipeptide transport via ABC system met ala, no gene assigned.
- Met L ala L [periplasm] => Met L ala L [cytoplasm]. met_L_ala__L transport via diffusion, no gene assigned.
- 2 H+ [cytoplasm] + Ubiquinol-8 [cytoplasm] + 2 oxidized cytochrome c [periplasm] => 4 H+ [periplasm] + Ubiquinone-8 [cytoplasm] + 2 reduced cytochrome c [periplasm]. Cytochrome bc1 complex III, no gene assigned.
- 4 H+ [cytoplasm] + 0.5 O2 [cytoplasm] + 2 reduced cytochrome c [periplasm] => 2 H+ [periplasm] + H2O [cytoplasm] + 2 oxidized cytochrome c [periplasm]. Cytochrome c oxidase terminal oxidase, no gene assigned.

Genes: G_KOQ54498__46__1, G_KOQ53878__46__1, G_KOQ44085__46__1